Fructose and mannose metabolism in Burkholderiales bacterium GJ-E10
Subsystem of KBase model GCF_000828975.1, a genome-scale metabolic model of Burkholderiales bacterium GJ-E10. It holds 4 reactions and 5 genes.
The model file names no subsystems; reactions are grouped by the subsystem or pathway that their identifiers have in BiGG, VMH, KEGG or MetaCyc, so a group may be only a fragment of its pathway.

- D-fructose-1-phosphate ⇌ Glycerone-phosphate + D-Glyceraldehyde in the cytosol. D-Fructose 1-phosphate D-glyceraldehyde-3-phosphate-lyase (EC 4.1.2.13), encoded by E1O_RS00110. KEGG R02568.
- D-mannose-6-phosphate ⇌ D-Mannose1-phosphate in the cytosol. D-Mannose 6-phosphate 1,6-phosphomutase (EC 5.4.2.8), encoded by E1O_RS03900 and E1O_RS06420. KEGG R01818.
- GDP + D-Mannose1-phosphate ⇌ Phosphate + GDP-mannose in the cytosol. GDP:D-mannose-1-phosphate guanylyltransferase (EC 2.7.7.22), encoded by E1O_RS06495. KEGG R00883.
- GDP-mannose → H2O + GDP-4-dehydro-D-rhamnose in the cytosol. GDP-mannose 4,6-hydro-lyase (GDP-4-dehydro-6-deoxy-D-mannose-forming) (EC 4.2.1.47), encoded by E1O_RS06475. KEGG R00888.

Genes: E1O_RS06475, E1O_RS00110, E1O_RS06495, E1O_RS03900, E1O_RS06420